filtered-Reactions.tbl (DriesClose/Validation-PaRMMoSaHN): pyrimidine deoxyribonucleosides degradation
Organism: an organism or community that the file does not name
6 reactions and 2 genes.

1. thymidine:phosphate deoxy-alpha-D-ribosyltransferase (rxn01146_c0), EC 2.4.2.2, 2.4.2.4
   Phosphate + Thymidine <-> Thymine + deoxyribose-1-phosphate  (cytosol)
   Genes: BPNJPA_00405

2. Deoxyguanosine:orthophosphate ribosyltransferase (rxn01446_c0), EC 2.4.2.2, 2.4.2.4
   Phosphate + Deoxyguanosine <-> Guanine + deoxyribose-1-phosphate  (cytosol)
   Genes: BPNJPA_00385 or BPNJPA_00405

3. deoxyuridine:orthophosphate 2-deoxy-D-ribosyltransferase (rxn01799_c0), EC 2.4.2.2, 2.4.2.4
   Phosphate + Deoxyuridine <-> Uracil + deoxyribose-1-phosphate  (cytosol)
   Genes: BPNJPA_00385 or BPNJPA_00405

4. Deoxyinosine:orthophosphate ribosyltransferase (rxn01985_c0), EC 2.4.2.2, 2.4.2.4
   Phosphate + Deoxyinosine <-> HYXN + deoxyribose-1-phosphate  (cytosol)
   Genes: BPNJPA_00385 or BPNJPA_00405

5. 5-fluorodeoxyuridine:phosphate deoxy-alpha-D-ribosyltransferase (rxn11758_c0), EC 2.4.2.2, 2.4.2.4
   deoxyribose-1-phosphate + 5-FU <-> Phosphate + Floxuridine  (cytosol)
   Genes: BPNJPA_00405

6. 5'-deoxy-5-fluorouridine:phosphate deoxy-alpha-D-ribosyltransferase (rxn11750_c0), EC 2.4.2.2, 2.4.2.4
   Phosphate + Doxifluridine <-> 5-FU + 5-Deoxyribose-1-phosphate  (cytosol)
   Genes: BPNJPA_00405

Genes: BPNJPA_00405, BPNJPA_00385